Sulfur relay system - Lacticaseibacillus paracasei LOCK919
KEGG pathway lcl04122
Organism: Lacticaseibacillus paracasei LOCK919 (Prokaryotes > Bacteria > Bacilli > Lacticaseibacillus)
Genes are placed on KEGG's reference pathway by orthology. The organism may not use every step.
Class: Genetic Information Processing > Folding, sorting and degradation

Ubiquitin and ubiquitin-like proteins (Ubls) are signalling messengers that control many cellular functions, such as cell proliferation, apoptosis, and DNA repair. It is suggested that Ub-protein modification evolved from prokaryotic sulfurtransfer systems. Molybdenum cofactor (Moco) and thiamin are sulfur-containing cofactors whose biosynthesis includes a key sulfur transfer step that uses unique sulfur carrier proteins, MoaD and ThiS. Ubiquitin, MoaD, and ThiS are all structurally related proteins whose C-termini are activated through adenylation by homologous E1-like enzymes. s2T biosynthesis may share similar chemistry with Moco and thiamin synthesis. In Saccharomyces cerevisiae, Urm1 and Uba4 function as part of a ubl protein conjugation system, though they have sequence homology to bacterial sulfur-transfer enzymes and the ability to function in sulfur transfer.

Interactions and regulation (reference wiring, genes placed by orthology):
  Key: -> activation, -| inhibition, => induced expression, =| repressed expression, --- binding, -+- dissociation, ..> indirect effect, -/- lost interaction, ... state change.
  LOCK919_1425 [iscS]/LOCK919_1471 [iscS] -> LOCK919_1426 [thiI]

Genes:
  LOCK919_1425: Cysteine desulfurase [K04487; EC 2.8.1.7]
  LOCK919_1471: Cysteine desulfurase [K04487; EC 2.8.1.7]
  LOCK919_1476: tRNA-specific 2-thiouridylase MnmA [K00566; EC 2.8.1.13]
  LOCK919_1426: Thiamine biosynthesis ATP pyrophosphatase [K03151; EC 2.8.1.4]
